One subsystem of iML1515_plus_SACA (klamt-lab/SACA_calculations), a genome-scale metabolic model of Escherichia coli str. K-12 substr. MG1655: 29 reactions and 24 genes.
The model file names no subsystems; reactions are grouped by the subsystem or pathway that their identifiers have in BiGG, VMH, KEGG or MetaCyc, so a group may be only a fragment of its pathway.

1. Dihydroorotase, EC 3.5.2.3
   (S)-Dihydroorotate + H2O <-> N-Carbamoyl-L-aspartate + H+  (cytosol)
   Genes: pyrC [b1062]

2. Orotidine-5'-phosphate decarboxylase, EC 4.1.1.23
   H+ + Orotidine 5'-phosphate -> CO2 + UMP  (cytosol)
   Genes: pyrF [b1281]

3. Dihydroorotic acid (menaquinone-8)
   (S)-Dihydroorotate + Menaquinone 8 -> Menaquinol 8 + Orotate  (cytosol)
   Genes: pyrD [b0945]

4. Orotate phosphoribosyltransferase, EC 2.4.2.10
   Orotidine 5'-phosphate + Diphosphate <-> Orotate + 5-Phospho-alpha-D-ribose 1-diphosphate  (cytosol)
   Genes: pyrE [b3642]

5. Glutamine phosphoribosyldiphosphate amidotransferase, EC 2.4.2.14
   L-Glutamine + H2O + 5-Phospho-alpha-D-ribose 1-diphosphate -> L-Glutamate + Diphosphate + 5-Phospho-beta-D-ribosylamine  (cytosol)
   Genes: purF [b2312]

6. Phosphoribosylglycinamide synthase, EC 6.3.4.13
   ATP + Glycine + 5-Phospho-beta-D-ribosylamine <-> ADP + N1-(5-Phospho-D-ribosyl)glycinamide + H+ + Phosphate  (cytosol)
   Genes: purD [b4005]

7. GAR transformylase-T, EC 2.1.2.-
   ATP + Formate + N1-(5-Phospho-D-ribosyl)glycinamide -> ADP + N2-Formyl-N1-(5-phospho-D-ribosyl)glycinamide + H+ + Phosphate  (cytosol)
   Genes: purT [b1849]

8. Phosphoribosylglycinamide formyltransferase, EC 2.1.2.2
   10-Formyltetrahydrofolate + N1-(5-Phospho-D-ribosyl)glycinamide <-> N2-Formyl-N1-(5-phospho-D-ribosyl)glycinamide + H+ + 5,6,7,8-Tetrahydrofolate  (cytosol)
   Genes: purN [b2500]

9. Phosphoribosylformylglycinamidine synthase, EC 6.3.5.3
   ATP + N2-Formyl-N1-(5-phospho-D-ribosyl)glycinamide + L-Glutamine + H2O -> ADP + 2-(Formamido)-N1-(5-phospho-D-ribosyl)acetamidine + L-Glutamate + H+ + Phosphate  (cytosol)
   Genes: purL [b2557]

10. Phosphoribosylaminoimidazole synthase, EC 6.3.3.1
   ATP + 2-(Formamido)-N1-(5-phospho-D-ribosyl)acetamidine -> ADP + 5-amino-1-(5-phospho-D-ribosyl)imidazole + 2 H+ + Phosphate  (cytosol)
   Genes: purM [b2499]

11. Phosphoribosylaminoimidazole carboxylase, EC 6.3.4.18
   5-amino-1-(5-phospho-D-ribosyl)imidazole + ATP + Bicarbonate -> 5-phosphoribosyl-5-carboxyaminoimidazole + ADP + H+ + Phosphate  (cytosol)
   Genes: purK [b0522]

12. Phosphoribosylaminoimidazole carboxylase (mutase rxn), EC 5.4.99.18
   5-amino-1-(5-phospho-D-ribosyl)imidazole-4-carboxylate <-> 5-phosphoribosyl-5-carboxyaminoimidazole  (cytosol)
   Genes: purE [b0523]

13. Phosphoribosylaminoimidazolecarboxamide formyltransferase, EC 2.1.2.3
   10-Formyltetrahydrofolate + 5-Amino-1-(5-Phospho-D-ribosyl)imidazole-4-carboxamide <-> 5-Formamido-1-(5-phospho-D-ribosyl)imidazole-4-carboxamide + 5,6,7,8-Tetrahydrofolate  (cytosol)
   Genes: purH [b4006]

14. IMP cyclohydrolase, EC 2.1.2.3, 3.5.4.10
   H2O + IMP <-> 5-Formamido-1-(5-phospho-D-ribosyl)imidazole-4-carboxamide  (cytosol)
   Genes: purH [b4006]

15. Dihydoorotic acid dehydrogenase (quinone8)
   (S)-Dihydroorotate + Ubiquinone-8 -> Orotate + Ubiquinol-8  (cytosol)
   Genes: pyrD [b0945]

16. CTP synthase (glutamine), EC 6.3.4.2
   ATP + L-Glutamine + H2O + UTP -> ADP + CTP + L-Glutamate + 2 H+ + Phosphate  (cytosol)
   Genes: pyrG [b2780]

17. Aspartate carbamoyltransferase, EC 2.1.3.2
   L-Aspartate + Carbamoyl phosphate -> N-Carbamoyl-L-aspartate + H+ + Phosphate  (cytosol)
   Genes: pyrB [b4245]

18. Phosphoribosylaminoimidazolesuccinocarboxamide synthase, EC 6.3.2.6
   5-amino-1-(5-phospho-D-ribosyl)imidazole-4-carboxylate + L-Aspartate + ATP -> (S)-2-[5-Amino-1-(5-phospho-D-ribosyl)imidazole-4-carboxamido]succinate + ADP + H+ + Phosphate  (cytosol)
   Genes: purC [b2476]

19. Adenylosuccinate lyase, EC 4.3.2.2
   (S)-2-[5-Amino-1-(5-phospho-D-ribosyl)imidazole-4-carboxamido]succinate <-> 5-Amino-1-(5-Phospho-D-ribosyl)imidazole-4-carboxamide + Fumarate  (cytosol)
   Genes: purB [b1131]

20. Adenylsuccinate lyase, EC 4.3.2.2
   N6-(1,2-Dicarboxyethyl)-AMP <-> AMP + Fumarate  (cytosol)
   Genes: purB [b1131]

21. Fumarate dependent DHORD, EC 1.3.98.1
   (S)-Dihydroorotate + Fumarate -> Orotate + Succinate  (cytosol)

22. YUMP synthetase
   Alpha-D-Ribose 5-phosphate + Uracil <-> H2O + Pseudouridine 5 phosphate  (cytosol)
   Genes: psuG [b2165]

23. Pseudouridine kinase
   ATP + Pseudouridine -> ADP + H+ + Pseudouridine 5 phosphate  (cytosol)
   Genes: psuK [b2166]

24. Purine Nucleoside Phorphoramidase
   GMP-N-?-(N-?-acetyl lysine methyl ester) 5'-phosphoramidate + H2O -> GMP + N-?-acetyl lysine methyl ester  (cytosol)
   Genes: hinT [b1103]

25. GMP reductase, EC 1.7.1.7
   GMP + 2 H+ + NADPH -> IMP + NADP+ + Ammonium  (cytosol)
   Genes: guaC [b0104]

26. IMP dehydrogenase, EC 1.1.1.205
   H2O + IMP + NAD+ -> H+ + NADH + Xanthosine 5'-phosphate  (cytosol)
   Genes: guaB [b2508]

27. GMP synthase, EC 6.3.5.2
   ATP + L-Glutamine + H2O + Xanthosine 5'-phosphate -> AMP + L-Glutamate + GMP + 2 H+ + Diphosphate  (cytosol)
   Genes: guaA [b2507]

28. GMP synthase, EC 6.3.5.2
   ATP + Ammonium + Xanthosine 5'-phosphate -> AMP + GMP + 2 H+ + Diphosphate  (cytosol)
   Genes: guaA [b2507]

29. Adenylosuccinate synthase, EC 6.3.4.4
   L-Aspartate + GTP + IMP -> N6-(1,2-Dicarboxyethyl)-AMP + GDP + 2 H+ + Phosphate  (cytosol)
   Genes: purA [b4177]

Genes: pyrC, pyrF, pyrD, pyrE, purH, guaB, purE, purB, pyrG, purA, pyrB, guaA, purT, purF, guaC, purN, purD, purL, purK, purC, purM, psuG, psuK, hinT

Subsystem: Purine and Pyrimidine Biosynthesis